Cardiolipin Biosynthesis CL(8:0/18:2(9Z,11Z)/a-21:0/a-21:0) (SMP0241894)

Organism: Homo sapiens
Category: Metabolite Pathway / Metabolic

Summary:
Cardiolipin (CL) is an important component of the inner mitochondrial membrane where it constitutes about 20% of the total lipid composition. It is essential for the optimal function of numerous enzymes that are involved in mitochondrial energy metabolism (Wikipedia). Cardiolipin biosynthesis occurs mainly in the mitochondria, but there also exists an alternative synthesis route for CDP-diacylglycerol that takes place in the endoplasmic reticulum. This second route may supplement this pathway. All membrane-localized enzymes are coloured dark green in the image. First, dihydroxyacetone phosphate (or glycerone phosphate) from glycolysis is used by the cytosolic enzyme glycerol-3-phosphate dehydrogenase [NAD(+)] to synthesize sn-glycerol 3-phosphate. Second, the mitochondrial outer membrane enzyme glycerol-3-phosphate acyltransferase esterifies an acyl-group to the sn-1 position of sn-glycerol 3-phosphate to form 1-acyl-sn-glycerol 3-phosphate (lysophosphatidic acid or LPA). Third, the enzyme 1-acyl-sn-glycerol-3-phosphate acyltransferase converts LPA into phosphatidic acid (PA or 1,2-diacyl-sn-glycerol 3-phosphate) by esterifying an acyl-group to the sn-2 position of the glycerol backbone. PA is then transferred to the inner mitochondrial membrane to continue cardiolipin synthesis. Fourth, magnesium-dependent phosphatidate cytidylyltransferase catalyzes the conversion of PA into CDP-diacylglycerol. Fifth, CDP-diacylglycerol--glycerol-3-phosphate 3-phosphatidyltransferase synthesizes phosphatidylglycerophosphate (PGP). Sixth, phosphatidylglycerophosphatase and protein-tyrosine phosphatase dephosphorylates PGP to form phosphatidylglycerol (PG). Last, cardiolipin synthase catalyzes the synthesis of cardiolipin by transferring a phosphatidyl group from a second CDP-diacylglycerol to PG. It requires a divalent metal cation cofactor.

Reactions among these elements:
1. Dihydroxyacetone phosphate + NADH => Glycerol 3-phosphate + NAD; enzyme: Glycerol-3-phosphate dehydrogenase [NAD(+)], cytoplasmic (GPD1)
2. Octanoyl-CoA + Glycerol 3-phosphate => Coenzyme A + LysoPA(8:0/0:0); enzyme: Glycerol-3-phosphate acyltransferase (GPAM)

Proteins:
Glycerol-3-phosphate dehydrogenase [NAD(+)], cytoplasmic (GPD1, P21695); 1-Acyl-sn-glycerol-3-phosphate acyltransferase epsilon (AGPAT5, Q9NUQ2); Phosphatidate cytidylyltransferase 2 (CDS2, O95674); CDP-diacylglycerol--glycerol-3-phosphate 3-phosphatidyltransferase, mitochondrial (PGS1, Q32NB8); Phosphatidylglycerophosphatase and protein-tyrosine phosphatase 1 (PTPMT1, Q8WUK0); Cardiolipin synthase (CRLS1, Q9UJA2); Glycerol-3-phosphate acyltransferase

Genes in the diagram:
GPAM

Metabolites:
(9Z,11Z)-Octadecadienoyl-CoA; CDP-DG(a-21:0/a-21:0); Coenzyme A; Cytidine monophosphate; Cytidine triphosphate; Dihydroxyacetone phosphate; Glycerol 3-phosphate; Hydrogen Ion; LysoPA(8:0/0:0); NAD; NADH; Octanoyl-CoA; PG(16:0/16:0); Phosphate; Pyrophosphate; Water

References:
PMID 16678169, PMID 21173190, PMID 22409430, PMID 18238778, PMID 24549054, PMID 7772607, PMID 14702039, PMID 17974005